Glycolysis / Gluconeogenesis in an organism or community that the file does not name
Subsystem of SRR9220376.asm1 (Gibbons-Lab/2021_microbiome_course_data), a genome-scale metabolic model of an organism or community that the file does not name. It holds 25 reactions and 27 genes.
The model file names no subsystems; reactions are grouped by the subsystem or pathway that their identifiers have in BiGG, VMH, KEGG or MetaCyc, so a group may be only a fragment of its pathway.

1. Alcohol dehydrogenase (ethanol, NADP), EC 1.1.1.1, 1.1.1.184, 1.1.1.2, 1.1.1.21, 1.1.1.71
   Ethanol + Nicotinamide adenine dinucleotide phosphate <=> Acetaldehyde + H+ + Nicotinamide adenine dinucleotide phosphate - reduced  (cytosol)
   Genes: k141_10_153 or k141_10_487 or k141_8_108
   KEGG R00746; MetaNetX MNXR95726

2. Enolase, EC 4.2.1.11
   D-Glycerate 2-phosphate <=> H2O + Phosphoenolpyruvate  (cytosol)
   Genes: k141_10_341
   Rhea 10164, 10165; KEGG R00658; MetaNetX MNXR97932

3. Pyruvate kinase, EC 2.7.1.40
   ADP + H+ + Phosphoenolpyruvate => ATP + Pyruvate  (cytosol)
   Genes: k141_10_307
   Rhea 18157, 18158; KEGG R00200; MetaNetX MNXR103371

4. L-lactate dehydrogenase, EC 1.1.1.27
   L-Lactate + Nicotinamide adenine dinucleotide <=> H+ + Nicotinamide adenine dinucleotide - reduced + Pyruvate  (cytosol)
   Genes: k141_14_132 or k141_22_158
   Rhea 23444, 23445; KEGG R00703; MetaNetX MNXR101040

5. Pyruvate dehydrogenase, EC 1.2.1.51, 1.2.4.1, 1.8.1.4, 2.3.1.12
   Coenzyme A + Nicotinamide adenine dinucleotide + Pyruvate => Acetyl-CoA + CO2 + Nicotinamide adenine dinucleotide - reduced  (cytosol)
   Genes: k141_11_57
   Rhea 28042, 28043; KEGG R00209; MetaNetX MNXR102425

6. Phosphoenolpyruvate synthase, EC 2.7.9.2
   ATP + H2O + Pyruvate => AMP + 2 H+ + Phosphoenolpyruvate + Phosphate  (cytosol)
   Genes: k141_19_8
   Rhea 11364, 11365; KEGG R00199; MetaNetX MNXR103140

7. Fructose-bisphosphate aldolase, EC 4.1.2.13
   D-Fructose 1,6-bisphosphate <=> Dihydroxyacetone phosphate + Glyceraldehyde 3-phosphate  (cytosol)
   Genes: k141_22_116
   Rhea 14729, 14730; KEGG R01068; MetaNetX MNXR99459

8. Triose-phosphate isomerase, EC 5.3.1.1
   Dihydroxyacetone phosphate <=> Glyceraldehyde 3-phosphate  (cytosol)
   Genes: k141_10_132 or k141_10_133
   Rhea 18585, 18586; KEGG R01015; MetaNetX MNXR104918

9. Glyceraldehyde-3-phosphate dehydrogenase, EC 1.2.1.12, 1.2.1.59
   Glyceraldehyde 3-phosphate + Nicotinamide adenine dinucleotide + Phosphate <=> 3-Phospho-D-glyceroyl phosphate + H+ + Nicotinamide adenine dinucleotide - reduced  (cytosol)
   Genes: k141_14_170
   Rhea 10300, 10301; KEGG R01061; MetaNetX MNXR100040

10. Glyceraldehyde-3-phosphate dehydrogenase (NAD(P)+) (phosphorylating), EC 1.2.1.13, 1.2.1.59
   3-Phospho-D-glyceroyl phosphate + H+ + Nicotinamide adenine dinucleotide phosphate - reduced => Glyceraldehyde 3-phosphate + Nicotinamide adenine dinucleotide phosphate + Phosphate  (cytosol)
   Genes: k141_14_170
   Rhea 10296, 10297; KEGG R01063; MetaNetX MNXR100041

11. Phosphoglycerate kinase, EC 2.7.2.3
   3-Phospho-D-glycerate + ATP <=> 3-Phospho-D-glyceroyl phosphate + ADP  (cytosol)
   Genes: k141_10_133
   Rhea 14801, 14802; KEGG R01512; MetaNetX MNXR102538

12. Fructose-bisphosphatase, EC 3.1.3.11
   D-Fructose 1,6-bisphosphate + H2O => D-Fructose 6-phosphate + Phosphate  (cytosol)
   Genes: k141_11_106
   Rhea 11064, 11065; MetaNetX MNXR99465

13. Glucose 6 phosphate isomerase, EC 5.3.1.9
   Beta D glucose 6 phosphate <=> D-Fructose 6-phosphate  (cytosol)
   Genes: k141_19_71
   KEGG R03321; MetaNetX MNXR99910

14. Glucose-6-phosphate isomerase, EC 5.3.1.9
   D-Glucose 6-phosphate <=> D-Fructose 6-phosphate  (cytosol)
   Genes: k141_19_71
   MetaNetX MNXR102535

15. Glucose-6-phosphateisomerase,glycosome
   Alpha-D-glucose 6 phosphate <=> D-Fructose 6-phosphate  (cytosol)
   Genes: k141_19_71

16. Glucose-1-phosphatase, EC 3.1.3.10
   D-Glucose 1-phosphate + H2O => D-Glucose + Phosphate  (cytosol)
   Genes: k141_10_188 or k141_11_106 or k141_11_24
   Rhea 19933, 19934; KEGG R00304; MetaNetX MNXR99844

17. GalMr_2
   Alpha D-glucose <=> D-Glucose  (cytosol)

18. Hexokinase (D-glucose:ATP), EC 2.7.1.1, 2.7.1.2
   ATP + D-Glucose => ADP + D-Glucose 6-phosphate + H+  (cytosol)
   Genes: k141_0_36 or k141_0_46 or k141_11_70 or k141_14_154
   Rhea 17825, 17826; KEGG R00299; MetaNetX MNXR100612

19. Glucose-6-phosphate phosphatase, EC 3.1.3.58, 3.1.3.9
   D-Glucose 6-phosphate + H2O => D-Glucose + Phosphate  (cytosol)
   Genes: k141_11_24 or k141_11_70
   Rhea 16689, 16690; KEGG R00303; MetaNetX MNXR99912

20. Glucose-1-phosphatase, EC 3.1.3.10
   D-Glucose 1-phosphate + H2O => D-Glucose + Phosphate  (periplasm)
   Genes: k141_0_63
   Rhea 19933, 19934; KEGG R00304; MetaNetX MNXR99844

21. Glycine-cleavage complex, EC 1.8.1.4
   Dihydrolipolprotein H2S2X + Nicotinamide adenine dinucleotide => H+ + Lipoylprotein S2X + Nicotinamide adenine dinucleotide - reduced  (cytosol)
   Genes: k141_11_57 or k141_8_46
   KEGG R03815; MetaNetX MNXR100069

22. Glucose-1-phosphate adenylyltransferase, EC 2.7.7.27
   ATP + D-Glucose 1-phosphate + H+ => ADPglucose + Diphosphate  (cytosol)
   Genes: k141_10_252
   Rhea 12120, 12121; KEGG R00948; MetaNetX MNXR100243

23. Phosphoglycerate mutase, EC 5.4.2.1, 5.4.2.11, 5.4.2.12
   D-Glycerate 2-phosphate <=> 3-Phospho-D-glycerate  (cytosol)
   Genes: k141_19_222
   Rhea 15901, 15902; KEGG R01518; MetaNetX MNXR102547

24. 1,4-alpha-glucan branching enzyme (glycogen -> bglycogen), EC 2.4.1.18
   Glycogen C6H10O5 => Branching glycogen  (cytosol)
   Genes: k141_10_318
   MetaNetX MNXR100155

25. Glycogen debranching enzyme (bglycogen -> glycogen), EC 2.4.1.18
   Branching glycogen => Glycogen C6H10O5  (cytosol)
   Genes: k141_10_289
   MetaNetX MNXR100155